Methylglyoxal Metabolism in Escherichia coli (genome 562.15111)
Subsystem of BiGGr 562_15111, a genome-scale metabolic model of Escherichia coli (genome 562.15111). It holds 9 reactions and 10 genes.
The model file names no subsystems; reactions are grouped by the subsystem or pathway that their identifiers have in BiGG, VMH, KEGG or MetaCyc, so a group may be only a fragment of its pathway.

- glycerone phosphate(2-) → methylglyoxal + phosphate in the cytosol. methylglyoxal synthase (EC 4.2.3.3), encoded by MPCEIHND_03321. Rhea 17937.
- glutathionate(1-) + methylglyoxal → (R)-S-lactoylglutathionate(1-) in the cytosol. lactoylglutathione lyase (EC 4.4.1.5), encoded by MPCEIHND_04073. Rhea 19069.
- H2O + (R)-S-lactoylglutathionate(1-) → glutathionate(1-) + hydron + (R)-lactate in the cytosol. hydroxyacylglutathione hydrolase (EC 3.1.2.6), encoded by MPCEIHND_02597. Rhea 25245.
- hydron + methylglyoxal + NADPH(4-) → hydroxyacetone + NADP(3-) in the cytosol. aldose reductase (methylglyoxal) (EC 1.1.1, 1.1.1.-), encoded by MPCEIHND_01032 or MPCEIHND_02592 or MPCEIHND_04208 or MPCEIHND_01023. Rhea 27986.
- hydron + methylglyoxal + NADPH(4-) → (S)-lactaldehyde + NADP(3-) in the cytosol. L-Lactaldehyde:NADP+ 1-oxidoreductase (EC 1.1.1.283, 1.2.1.49), no gene assigned. Rhea 21748.
- hydron + methylglyoxal + NADH(2-) → (R)-lactaldehyde + NAD(1-) in the cytosol. D-Lactaldehyde:NAD+ 1-oxidoreductase (EC 1.1.1.78, 1.1.1.79), encoded by MPCEIHND_01964. Rhea 24528.
- hydron + methylglyoxal + NADH(2-) → hydroxyacetone + NAD(1-) in the cytosol. aldose reductase (methylglyoxal) (nadh), encoded by MPCEIHND_04198. Rhea 35615.
- H2O + methylglyoxal → hydron + (R)-lactate in the cytosol. glyoxalase III (EC 4.2.1.130), encoded by MPCEIHND_04446. Rhea 27754.
- ammonioacetone + H2O + dioxygen → hydrogen peroxide + methylglyoxal + ammonium in the cytosol. Aminoacetone:oxygen oxidoreductase(deaminating)(flavin-containing) (EC 1.4.3.21, 1.4.3.4, 1.4.3.6), no gene assigned. Rhea 28186.